Cysteine Metabolism in Escherichia coli str. Sanji (genome 1441627.14)
Subsystem of BiGGr 1441627_14, a genome-scale metabolic model of Escherichia coli str. Sanji (genome 1441627.14). It holds 12 reactions and 20 genes.
The model file names no subsystems; reactions are grouped by the subsystem or pathway that their identifiers have in BiGG, VMH, KEGG or MetaCyc, so a group may be only a fragment of its pathway.

- ATP(4-) + GTP(4-) + H2O + sulfate -> 5'-adenylyl sulfate(2-) + GDP(3-) + phosphate + diphosphate(3-) in the cytosol. Sulfate adenyltransferase (EC 2.7.7.4), encoded by CNLHDLOB_02767 and CNLHDLOB_02766.
- 5'-adenylyl sulfate(2-) + ATP(4-) -> ADP(3-) + hydron + 3'-phosphonato-5'-adenylyl sulfate(4-) in the cytosol. adenylyl-sulfate kinase (EC 2.7.1.25), encoded by CNLHDLOB_02765.
- 5 hydron + 3 NADPH(4-) + sulfite -> 3 H2O + hydrogen sulfide + 3 NADP(3-) in the cytosol. sulfite reductase (NADPH2) (EC 1.8.1.2), encoded by CNLHDLOB_02779 and CNLHDLOB_02778.
- O-acetyl-L-serine + hydrogen sulfide -> acetate + L-cysteine zwitterion + hydron in the cytosol. cysteine synthase (EC 2.5.1.47, 2.5.1.65), encoded by CNLHDLOB_02473 or CNLHDLOB_02466.
- L-cysteine zwitterion + H2O -> hydrogen sulfide + ammonium + pyruvate in the cytosol. Cysteine Desulfhydrase (EC 4.4.1.1, 4.4.1.28, 4.4.1.8), encoded by CNLHDLOB_03126 or CNLHDLOB_03837.
- 2-oxoglutarate(2-) + L-cysteine zwitterion -> L-glutamate(1-) + 3-mercaptopyruvate in the cytosol. cysteine transaminase irreversible (EC 2.6.1.1, 2.6.1.3), encoded by CNLHDLOB_00991.
- hydrogen cyanide + 3-mercaptopyruvate -> hydron + pyruvate + thiocyanate in the cytosol. 3-mercaptopyruvate sulfurtransferase (EC 2.8.1.2), encoded by CNLHDLOB_02567.
- 3-sulfinato-L-alaninate(2-) + 2 hydron -> L-alanine + sulfur dioxide in the cytosol. L-cysteine sulfinic acid desulfurase (EC 4.1.1.12, 4.4.1.1), encoded by CNLHDLOB_02825 or CNLHDLOB_01728.
- acetyl-CoA(4-) + L-serine <-> O-acetyl-L-serine + coenzyme A(4-) in the cytosol. serine O-acetyltransferase (EC 2.3.1.30), encoded by CNLHDLOB_03735.
- H2O + adenosine 3',5'-bismonophosphate(4-) -> adenosine 5'-monophosphate(2-) + phosphate in the cytosol. 3',5'-bisphosphate nucleotidase (EC 3.1.3.7, 3.1.3.97), encoded by CNLHDLOB_04488.
- L-cysteinylglycine zwitterion + H2O -> L-cysteine zwitterion + glycine in the cytosol. alanyl aminopeptidase (cys-gly) (EC 3.4.11.1, 3.4.11.2, 3.4.11.23), encoded by CNLHDLOB_00995 or CNLHDLOB_04530 or CNLHDLOB_02569 or CNLHDLOB_00256.
- D-cysteine zwitterion + H2O -> hydrogen sulfide + ammonium + pyruvate in the cytosol. D-cysteine desulfhydrase (EC 4.4.1.15), encoded by CNLHDLOB_01965.